AGORA2 Clostridium botulinum A2 str Kyoto: Methane metabolism
Organism: Clostridium botulinum A2 str Kyoto
3 reactions and 2 genes.

1. alpha,beta-Dihydroxyethyl-TPP:formaldehyde glycolaldehydetransferase (FALDGAT)
   alpha,beta-Dihydroxyethyl-ThDP + formaldehyde <=> glycerone + proton + Thiamine diphosphate  (cytosol)
   Genes: WP_041173657.1

2. D-Xylulose-5-phosphate:formaldehyde glycolaldehydetransferase (X5PGAT)
   formaldehyde + D-xylulose 5-phosphate(2-) <=> glycerone + Glyceraldehyde 3-phosphate  (cytosol)
   Genes: WP_041173657.1

3. 5,10-Methylenetetrahydromethanopterin: NADP+ Oxidoreductase (MTHMOR)
   5,10-Methylenetetrahydromethanopterin + Nicotinamide adenine dinucleotide phosphate <=> 5,10-Methenyl-5,6,7,8-tetrahydromethanopterin + Nicotinamide adenine dinucleotide phosphate - reduced  (cytosol)
   Genes: WP_011986790.1